Styrene degradation - Nocardioides sp. LMS-CY
KEGG pathway nocl00643
Organism: Nocardioides sp. LMS-CY (Prokaryotes > Bacteria > Actinomycetota > Nocardioides)
Derived from the reference map by orthology, which does not show that the pathway is active here.
Only part of this genome's gene assignments is listed here.
Class: Metabolism > Xenobiotics biodegradation and metabolism

## Reactions
  4-Fumarylacetoacetate => Fumarate + Acetoacetate. Acetoacetate + Fumarate <=> 4-Fumarylacetoacetate + H2O (R01364, EC 3.7.1.2). Catalysed by fumarylacetoacetase: fahA (KM427_04520).
  Acrylamide => Acrylic acid. Acrylic acid + Ammonia <=> Acrylamide + H2O (R05551, EC 3.5.1.4). Catalysed by amidase: KM427_04595.
  2-Phenylacetamide => Phenylacetic acid. 2-Phenylacetamide + H2O <=> Phenylacetic acid + Ammonia (R02540, EC 3.5.1.4). Catalysed by amidase: KM427_04595.
